Organism: Mus musculus
Category: Metabolic

## Description
A triglyceride (TG, triacylglycerol, TAG, or triacylglyceride) is an ester derived from glycerol and three fatty acids. Triglycerides are the main constituents of body fat in humans and other animals, as well as vegetable fat. They are also present in the blood to enable the bidirectional transference of adipose fat and blood glucose from the liver, and are a major component of human skin oils (Wikipedia). De novo biosynthesis of triglycerides is also known as the phosphatidic acid pathway, and it is mainly associated with the liver and adipose tissue. All membrane-localized enzymes are coloured dark green in the image. First, dihydroxyacetone phosphate (or glycerone phosphate) from glycolysis is used by the cytosolic enzyme glycerol-3-phosphate dehydrogenase [NAD(+)] to synthesize sn-glycerol 3-phosphate. Second, the mitochondrial outer membrane enzyme glycerol-3-phosphate acyltransferase esterifies an acyl-group to the sn-1 position of sn-glycerol 3-phosphate to form 1-acyl-sn-glycerol 3-phosphate (lysophosphatidic acid or LPA). The next three steps are localized to the endoplasmic reticulum membrane. The enzyme 1-acyl-sn-glycerol-3-phosphate acyltransferase converts LPA into phosphatidic acid (1,2-diacyl-sn-glycerol 3-phosphate) by esterifying an acyl-group to the sn-2 position of the glycerol backbone. Next, magnesium-dependent phosphatidate phosphatase catalyzes the conversion of phosphatidic acid into diacylglycerol. Last, the enzyme diacylglycerol O-acyltransferase synthesizes triacylglycerol from diacylglycerol and a fatty acyl-CoA.

## Reactions and transport
1. NADH + Dihydroxyacetone phosphate + Hydrogen Ion => NAD + Glycerol 3-phosphate; enzyme: Glycerol-3-phosphate dehydrogenase [NAD(+)], cytoplasmic (Gpd1)
2. Linoleoyl-CoA + Glycerol 3-phosphate => Coenzyme A + LPA(18:2(9Z,12Z)/0:0); enzyme: Glycerol-3-phosphate acyltransferase 1, mitochondrial (Gpam)
3. Transport: LPA(18:2(9Z,12Z)/0:0) [Mitochondrial Outer Membrane] => LPA(18:2(9Z,12Z)/0:0) [Endoplasmic Reticulum Membrane]
4. LPA(18:2(9Z,12Z)/0:0) + Docosanoyl-CoA => Coenzyme A + PA(18:2(9Z,12Z)/22:0); enzyme: 1-acyl-sn-glycerol-3-phosphate acyltransferase beta (Agpat2)
5. Water + PA(18:2(9Z,12Z)/22:0) => DG(18:2(9Z,12Z)/22:0/0:0) + Phosphate; enzyme: Phosphatidate phosphatase LPIN1 (Lpin1)
6. DG(18:2(9Z,12Z)/22:0/0:0) + Nervonoyl-CoA => TG(18:2(9Z,12Z)/22:0/24:1(15Z)) + Coenzyme A; enzyme: Diacylglycerol O-acyltransferase 1 (Dgat1)

## Linked pathways
Glycolysis via Dihydroxyacetone phosphate

## Proteins
Diacylglycerol O-acyltransferase 1 (Dgat1, Q9Z2A7); Glycerol-3-phosphate acyltransferase 1, mitochondrial (Gpam, Q61586); Phosphatidate phosphatase LPIN1 (Lpin1, Q91ZP3); 1-acyl-sn-glycerol-3-phosphate acyltransferase beta (Agpat2, Q8K3K7); Glycerol-3-phosphate dehydrogenase [NAD(+)], cytoplasmic (Gpd1, P13707)

## Metabolites
Coenzyme A; DG(18:2(9Z,12Z)/22:0/0:0); Dihydroxyacetone phosphate; Docosanoyl-CoA; Glycerol 3-phosphate; Hydrogen Ion; LPA(18:2(9Z,12Z)/0:0); Linoleoyl-CoA; NAD; NADH; Nervonoyl-CoA; PA(18:2(9Z,12Z)/22:0); Phosphate; TG(18:2(9Z,12Z)/22:0/24:1(15Z)); Water

Pathway: De Novo Triacylglycerol Biosynthesis TG(18:2(9Z,12Z)/22:0/24:1(15Z)) (SMP0066820, PW067830)